One subsystem of Prokaryote_Universal (emmamglass/reconstructor), a genome-scale metabolic model of an organism or community that the file does not name: 8 reactions.
The model file names no subsystems; reactions are grouped by the subsystem or pathway that their identifiers have in BiGG, VMH, KEGG or MetaCyc, so a group may be only a fragment of its pathway.

reaction | equation | compartment | EC | gene rule | PMID
rxn44238_c | O2 + Red-NADPH-Hemoprotein-Reductases + 2-Methyl-3-(3,7,11,15-tetramethyl-2,6,10,14-hexadecatetraenyl)-1,4-naphthoquinone <-> H2O + H+ + Flavin + 2-[(2E,6E,10E,14E)-16-hydroxy-3,7,11,15-tetramethylhexadeca-2,6,10,14-tetraen-1-yl]-3-methyl-1,4-naphthoquinone | cytosol | - | - | -
rxn42447_c | O2 + Red-NADPH-Hemoprotein-Reductases + omega-oxomenaquinone-4 <-> H2O + 2 H+ + Flavin + omega-carboxymenaquinone-4 | cytosol | - | - | -
rxn44218_c | O2 + Red-NADPH-Hemoprotein-Reductases + 2-[(2E,6E,10E,14E)-16-hydroxy-3,7,11,15-tetramethylhexadeca-2,6,10,14-tetraen-1-yl]-3-methyl-1,4-naphthoquinone <-> 2 H2O + H+ + Flavin + omega-oxomenaquinone-4 | cytosol | - | - | -
rxn44300_c | O2 + Red-NADPH-Hemoprotein-Reductases + omega-Hydroxyphylloquinone <-> 2 H2O + H+ + Flavin + omega-oxophylloquinone | cytosol | - | - | -
rxn47018_c | O2 + Vitamin K1 + Red-NADPH-Hemoprotein-Reductases <-> H2O + H+ + Flavin + omega-Hydroxyphylloquinone | cytosol | - | - | -
rxn47061_c | O2 + Red-NADPH-Hemoprotein-Reductases + omega-oxophylloquinone <-> H2O + 2 H+ + Flavin + omega-carboxyphylloquinone | cytosol | - | - | -
rxn46102_c | H+ + UDPglucuronate + D-glucuronosyl-(4E)-4-methyl-6-(3-methyl-1,4-dioxonaphthalen-2-yl)hex-4-enoate <-> UDP + CPD-21318 | cytosol | - | - | -
rxn47802_c | H+ + UDPglucuronate + 2-methyl-4-(3-methyl-1,4-dioxonaphthalen-2-yl)butanoate <-> UDP + D-glucuronosyl-2-methyl-4-(3-methyl-1,4-dioxonaphthalen-2-yl)butanoate | cytosol | - | - | -

Subsystem: vitamin K degradation